Butanoate metabolism in an organism or community that the file does not name
Subsystem of bin_101 (msysbio/microbetag), a genome-scale metabolic model of an organism or community that the file does not name. It holds 5 reactions and 1 gene.
The model file names no subsystems; reactions are grouped by the subsystem or pathway that their identifiers have in BiGG, VMH, KEGG or MetaCyc, so a group may be only a fragment of its pathway.

1. ACTD_1
   Diacetyl + NADH + H+ -> R Acetoin + NAD+  (cytosol)
   Genes: c_000000020401_16

2. ARSR
   R Acetoin <-> S-acetoin  (cytosol)

3. HCO3 equilibration reaction (HCO3E), EC 4.2.1.1
   CO2 + H2O <-> H+ + Bicarbonate  (cytosol)
   Genes: none (spontaneous)
   Rhea 10748, 10749; KEGG R00132, R10092; MetaNetX MNXR100482

4. SAOR
   Diacetyl + NADH + H+ -> S-acetoin + NAD+  (cytosol)
   Genes: c_000000020401_16

5. VACOAI_2
   4 H+ + Vinylacetyl-CoA <-> Crotonyl-CoA  (cytosol)